A KEGG organism pathway
Organism: Campylobacter jejuni subsp. jejuni PT14 (Prokaryotes > Bacteria > Campylobacterota > Campylobacter)
Derived from the reference map by orthology, which does not show that the pathway is active here.

Genes
  A911_05860: 5-formyltetrahydrofolate cyclo-ligase [K01934; EC 6.3.3.2]
  A911_01955: serine hydroxymethyltransferase [K00600; EC 2.1.2.1]

The pathway described above: Folate transport and metabolism - Campylobacter jejuni subsp. jejuni PT14
KEGG pathway cjp04981
Class: Organismal Systems > Digestive system
